One subsystem of 515619.6 (emmamglass/PATHGENN), a genome-scale metabolic model of Agathobacter rectalis ATCC 33656: 11 reactions and 17 genes.
The model file names no subsystems; reactions are grouped by the subsystem or pathway that their identifiers have in BiGG, VMH, KEGG or MetaCyc, so a group may be only a fragment of its pathway.
Identifiers like capr:EQM14_13655 are KEGG genes, often of other species, which seem to stand in for this genome's matching genes.

- L-Fucose <=> L-Fuculose in the cytosol. L-Fucose Aldose-Ketose-Isomerase (EC 5.3.1.25, 5.3.1.3), encoded by capr:EQM14_13655.
- D-Allose 6-phosphate <=> Allulose 6-phosphate in the cytosol. D-Allose-6-Phosphate Aldose-Ketose-Isomerase (EC 5.3.1.-), encoded by acac:EYQ97_15130 or ere:EUBREC_1432 or pcay:FRD00_24375.
- D-Mannose1-phosphate <=> D-mannose-6-phosphate in the cytosol. D-Mannose 6-phosphate 1,6-phosphomutase (EC 5.4.2.8), encoded by bbag:E1O_12680.
- D-Mannitol + Protein N-pros-phosphohistidine <=> 1-O-phosphonato-D-mannitol + Protein histidine in the cytosol. Protein-N(pai)-phosphohistidine:sugar N(pai)-phosphotransferase (EC 2.7.1.69), encoded by dat:HRM2_08670.
- D-Fructose + Protein N-pros-phosphohistidine <=> D-fructose-1-phosphate + Protein histidine in the cytosol. Protein-N(pai)-phosphohistidine:sugar N(pai)-phosphotransferase (EC 2.7.1.69), encoded by ere:EUBREC_0019 or tto:Thethe_01704.
- D-fructose-1-phosphate + ATP <=> D-fructose-1,6-bisphosphate + ADP + H+ in the cytosol. Fructose-1-Phosphate Kinase (EC 2.7.1.56), encoded by ere:EUBREC_0018.
- D-fructose-1-phosphate <=> D-Glyceraldehyde + Glycerone-phosphate in the cytosol. D-Fructose 1-phosphate D-glyceraldehyde-3-phosphate-lyase (EC 4.1.2.13), encoded by ere:EUBREC_0700 or htl:HPTL_0834.
- GTP + D-Mannose1-phosphate => PPi + GDP-mannose in the cytosol. Mannose-1-Phosphate Guanylyltransferase (EC 2.7.7.13), encoded by ful:C4N20_04100.
- NAD + Sorbitol <=> NADH + H+ + D-Fructose in the cytosol. D-Glucitol:NAD+ 2-oxidoreductase (EC 1.1.1.124, 1.1.1.138, 1.1.1.14), encoded by ere:EUBREC_1410.
- ATP + D-Fructose <=> ADP + H+ + 6-O-phosphonato-beta-D-fructofuranose in the cytosol. ATP:D-fructose 6-phosphotransferase (EC 2.7.1.1, 2.7.1.4), encoded by ere:EUBREC_0258 or ere:EUBREC_1413.
- PPi + 6-O-phosphonato-beta-D-fructofuranose <=> Phosphate + H+ + 1,6-di-O-phosphonato-beta-D-fructofuranose in the cytosol. Diphosphate:Beta-D-Fructose-6-Phosphate 1-Phosphotransferase (EC 2.7.1.90), encoded by ere:EUBREC_2314 or ere:EUBREC_0327.

Subsystem: Fructose and mannose metabolism